# Microbial metabolism in diverse environments - Squalius cephalus (European chub)
KEGG pathway scep01120
Organism: Squalius cephalus (European chub)
Genes are placed on KEGG's reference pathway by orthology. The organism may not use every step.
Only part of this genome's gene assignments is listed here.
Class: Pathway map

Pentose phosphate pathway, oxidative phase, glucose-6P => ribulose-5P (module M00006, partly present)
1. beta-D-Glucose 6-phosphate <=> D-Glucono-1,5-lactone 6-phosphate. Reaction R02736 or R10907.
2. D-Glucono-1,5-lactone 6-phosphate <=> 6-Phospho-D-gluconate. Reaction R02035.
3. 6-Phospho-D-gluconate <=> D-Ribulose 5-phosphate. 6-Phospho-D-gluconate + NADP+ <=> D-Ribulose 5-phosphate + CO2 + NADPH + H+ (R01528, EC 1.1.1.44). Catalysed by 6-phosphogluconate dehydrogenase: pgd (307145624). Alternatively: 6-Phospho-D-gluconate + NAD+ <=> D-Ribulose 5-phosphate + CO2 + NADH + H+ (R10221, EC 1.1.1.343). Catalysed by 6-phosphogluconate dehydrogenase: pgd.

Further reactions
- Acetyl-CoA <=> Malonyl-CoA. ATP + Acetyl-CoA + HCO3- <=> ADP + Orthophosphate + Malonyl-CoA (R00742, EC 6.4.1.2). Catalysed by acetyl-CoA carboxylase / biotin carboxylase 2: acacb (307159664).
- 3-Hydroxypropionyl-CoA <=> Propenoyl-CoA. 3-Hydroxypropionyl-CoA <=> Propenoyl-CoA + H2O (R03045, EC 4.2.1.17). Catalysed by enoyl-CoA hydratase: echs1 (307149049); enoyl-CoA hydratase / 3-hydroxyacyl-CoA dehydrogenase / 3,2-trans-enoyl-CoA isomerase: ehhadh (307164197); enoyl-CoA hydratase / long-chain 3-hydroxyacyl-CoA dehydrogenase: hadhab (307147847), hadhaa (307169024).
- Propanoyl-CoA <=> (S)-Methylmalonyl-CoA. ATP + Propanoyl-CoA + HCO3- <=> ADP + Orthophosphate + (S)-Methylmalonyl-CoA (R01859, EC 6.4.1.3). Catalysed by propionyl-CoA carboxylase alpha subunit: pcca (307148301); propionyl-CoA carboxylase beta subunit: pccb (307161442).
- (R)-Methylmalonyl-CoA <=> Succinyl-CoA (R00833, EC 5.4.99.2). Catalysed by methylmalonyl-CoA mutase: mmut (307168858).
- Succinate <=> Fumarate. Quinone + Succinate <=> Hydroquinone + Fumarate (R02164, EC 1.3.5.1). Catalysed by succinate dehydrogenase (ubiquinone) cytochrome b560 subunit: sdhc (307161504).
- Fumarate <=> (S)-Malate. (S)-Malate <=> Fumarate + H2O (R01082, EC 4.2.1.2). Catalysed by fumarate hydratase, class II: fh (307146606).
- Crotonoyl-CoA <=> (S)-3-Hydroxybutanoyl-CoA. (S)-3-Hydroxybutanoyl-CoA <=> Crotonoyl-CoA + H2O (R03026, EC 4.2.1.17). Catalysed by enoyl-CoA hydratase: echs1; enoyl-CoA hydratase / 3-hydroxyacyl-CoA dehydrogenase / 3,2-trans-enoyl-CoA isomerase: ehhadh; enoyl-CoA hydratase / long-chain 3-hydroxyacyl-CoA dehydrogenase: hadhab, hadhaa.
- (S)-3-Hydroxybutanoyl-CoA <=> Acetoacetyl-CoA. (S)-3-Hydroxybutanoyl-CoA + NAD+ <=> Acetoacetyl-CoA + NADH + H+ (R01975, EC 1.1.1.35). Catalysed by enoyl-CoA hydratase / 3-hydroxyacyl-CoA dehydrogenase / 3,2-trans-enoyl-CoA isomerase: ehhadh.
- Pyruvate <=> Oxaloacetate. ATP + Pyruvate + HCO3- <=> ADP + Orthophosphate + Oxaloacetate (R00344, EC 6.4.1.1). Catalysed by pyruvate carboxylase: pcxa (307144827), pcxb (307155802).
- Oxaloacetate <=> (S)-Malate. (S)-Malate + NAD+ <=> Oxaloacetate + NADH + H+ (R00342, EC 1.1.1.37). Catalysed by malate dehydrogenase: mdh2 (307152016).
- 2-Oxoglutarate <=> Isocitrate. Isocitrate + NADP+ <=> 2-Oxoglutarate + CO2 + NADPH + H+ (R00267, EC 1.1.1.42). Catalysed by isocitrate dehydrogenase: idh1 (307165126).
- Isocitrate <=> cis-Aconitate. Isocitrate <=> cis-Aconitate + H2O (R01900, EC 4.2.1.3). Catalysed by aconitate hydratase: aco2 (307146458), aco1 (307155554).
- cis-Aconitate <=> Citrate. Citrate <=> cis-Aconitate + H2O (R01325, EC 4.2.1.3). Catalysed by aconitate hydratase: aco2, aco1.
- Citrate <=> Acetyl-CoA. ATP + Citrate + CoA <=> ADP + Orthophosphate + Acetyl-CoA + Oxaloacetate (R00352, EC 2.3.3.8). Catalysed by ATP citrate (pro-S)-lyase: aclyb (307147264), aclya (307155185).
- Isocitrate <=> Oxalosuccinate. Isocitrate + NADP+ <=> Oxalosuccinate + NADPH + H+ (R01899, EC 1.1.1.42). Catalysed by isocitrate dehydrogenase: idh1.
- Oxalosuccinate <=> 2-Oxoglutarate. Oxalosuccinate <=> 2-Oxoglutarate + CO2 (R00268, EC 1.1.1.42). Catalysed by isocitrate dehydrogenase: idh1.
- 2-Oxoglutarate <=> L-Glutamate. L-Glutamate + NADP+ + H2O <=> 2-Oxoglutarate + Ammonia + NADPH + H+ (R00248, EC 1.4.1.3). Catalysed by glutamate dehydrogenase (NAD(P)+): glud1b (307146746), glud1a (307148854).
- 3-Phospho-D-glyceroyl phosphate <=> D-Glyceraldehyde 3-phosphate. D-Glyceraldehyde 3-phosphate + Orthophosphate + NAD+ <=> 3-Phospho-D-glyceroyl phosphate + NADH + H+ (R01061, EC 1.2.1.12). Catalysed by glyceraldehyde 3-phosphate dehydrogenase (phosphorylating): gapdh (307171981).
- D-Glyceraldehyde 3-phosphate <=> Glycerone phosphate (R01015, EC 5.3.1.1). Catalysed by triosephosphate isomerase (TIM): tpi1a (307162953), tpi1b (307172422).
- D-Glyceraldehyde 3-phosphate + Glycerone phosphate <=> D-Fructose 1,6-bisphosphate. D-Fructose 1,6-bisphosphate <=> Glycerone phosphate + D-Glyceraldehyde 3-phosphate (R01068, EC 4.1.2.13). Catalysed by fructose-bisphosphate aldolase, class I: aldocb (307145030), aldoab (307147073), aldoaa (307159326), aldoca (307167293), aldob (307171743).
- D-Erythrose 4-phosphate + Glycerone phosphate <=> Sedoheptulose 1,7-bisphosphate. Sedoheptulose 1,7-bisphosphate <=> Glycerone phosphate + D-Erythrose 4-phosphate (R01829, EC 4.1.2.13). Catalysed by fructose-bisphosphate aldolase, class I: aldocb, aldoab, aldoaa, aldoca, aldob.
- D-Ribose 5-phosphate <=> D-Ribulose 5-phosphate (R01056, EC 5.3.1.6). Catalysed by ribose 5-phosphate isomerase A: rpia (307149180).
- L-2-Aminoadipate <=> 2-Oxoadipate. L-2-Aminoadipate + 2-Oxoglutarate <=> 2-Oxoadipate + L-Glutamate (R01939, EC 2.6.1.39). Catalysed by kynurenine/2-aminoadipate aminotransferase: aadat (307156359).
- L-Serine <=> Hydroxypyruvate. L-Serine + Glyoxylate <=> Hydroxypyruvate + Glycine (R00588, EC 2.6.1.45). Catalysed by alanine-glyoxylate transaminase / serine-glyoxylate transaminase / serine-pyruvate transaminase: agxtb (307162283), agxta (307165334).
- Hydroxypyruvate <=> D-Glycerate. D-Glycerate + NAD+ <=> Hydroxypyruvate + NADH + H+ (R01388, EC 1.1.1.81). Catalysed by glyoxylate/hydroxypyruvate reductase: grhprb (307144928), grhpra (307170660).
- 5-Carboxy-2-pentenoyl-CoA <=> (3S)-3-Hydroxyadipyl-CoA. 5-Carboxy-2-pentenoyl-CoA + H2O <=> (3S)-3-Hydroxyadipyl-CoA (R06942, EC 4.2.1.17). Catalysed by enoyl-CoA hydratase: echs1; enoyl-CoA hydratase / 3-hydroxyacyl-CoA dehydrogenase / 3,2-trans-enoyl-CoA isomerase: ehhadh; enoyl-CoA hydratase / long-chain 3-hydroxyacyl-CoA dehydrogenase: hadhab, hadhaa.
- (3S)-3-Hydroxyadipyl-CoA <=> 3-Oxoadipyl-CoA. (3S)-3-Hydroxyadipyl-CoA + NAD+ <=> 3-Oxoadipyl-CoA + NADH + H+ (R06941, EC 1.1.1.35). Catalysed by enoyl-CoA hydratase / 3-hydroxyacyl-CoA dehydrogenase / 3,2-trans-enoyl-CoA isomerase: ehhadh.
- Oxaloacetate <=> L-Aspartate. L-Aspartate + 2-Oxoglutarate <=> Oxaloacetate + L-Glutamate (R00355, EC 2.6.1.1). Catalysed by aspartate aminotransferase, mitochondrial: got2b (307155028), got2a (307159927).
- Acetate <=> Acetyl-CoA. ATP + Acetate + CoA <=> AMP + Diphosphate + Acetyl-CoA (R00235, EC 6.2.1.1). Catalysed by acetyl-CoA synthetase: acss2 (307145851), acss1 (307148358), acss2l (307161890).
- (2R)-3-Sulfolactate <=> 3-Sulfopyruvate. (2R)-3-Sulfolactate + NAD+ <=> 3-Sulfopyruvate + NADH + H+ (R07136, EC 1.1.1.37). Catalysed by malate dehydrogenase: mdh2.
- Glycerone <=> Glycerone phosphate. ATP + Glycerone <=> ADP + Glycerone phosphate (R01011, EC 2.7.1.29). Catalysed by triose/dihydroxyacetone kinase / FAD-AMP lyase (cyclizing): tkfc (307156406).
- D-Fructose 6-phosphate <=> D-Fructose 1,6-bisphosphate. ATP + D-Fructose 6-phosphate <=> ADP + D-Fructose 1,6-bisphosphate (R00756, EC 2.7.1.11). Catalysed by 6-phosphofructokinase 1: pfkma (307145343), pfklb (307150228), pfkpa (307153776), pfkpb (307161403), pfkla (307164811), pfkmb (307166017).
- Acetaldehyde <=> Acetate. Acetaldehyde + NAD+ + H2O <=> Acetate + NADH + H+ (R00710, EC 1.2.1.3). Catalysed by aldehyde dehydrogenase family 9 member A1: aldh9a1b (307161120), aldh9a1a.1 (307173694).
- Ethylene oxide <=> Ethylene glycol. Ethylene oxide + H2O <=> Ethylene glycol (R05842, EC 3.3.2.10). Catalysed by soluble epoxide hydrolase / lipid-phosphate phosphatase: ephx2 (307148573).
- Glycolate <=> Glyoxylate. Glycolate + NADP+ <=> Glyoxylate + NADPH + H+ (R00465, EC 1.1.1.79). Catalysed by glyoxylate/hydroxypyruvate reductase: grhprb, grhpra.
- Succinate <=> Succinyl-CoA. ITP + Succinate + CoA <=> IDP + Orthophosphate + Succinyl-CoA (R00727, EC 6.2.1.4). Catalysed by succinyl-CoA synthetase alpha subunit: suclg1 (307146956); succinyl-CoA synthetase beta subunit: suclg2 (307149947), sucla2 (307166419).
- Fumarate + Acetoacetate <=> 4-Fumarylacetoacetate. Acetoacetate + Fumarate <=> 4-Fumarylacetoacetate + H2O (R01364, EC 3.7.1.2). Catalysed by fumarylacetoacetase: fah (307155049).
- Pyruvate <=> Phosphoenolpyruvate. ATP + Pyruvate <=> ADP + Phosphoenolpyruvate (R00200, EC 2.7.1.40). Catalysed by pyruvate kinase: pkmb (307150906), pkma (307160054), pklr (307172204).
- Pyruvate <=> Acetyl-CoA. Pyruvate + CoA + NAD+ <=> Acetyl-CoA + CO2 + NADH + H+ (R00209, EC 1.2.1.104). Catalysed by pyruvate dehydrogenase E1 component subunit beta: pdhb (307170146); dihydrolipoyl dehydrogenase: dld (307151955).
- L-Glutamate <=> 2-Oxoglutarate. L-Glutamate + NAD+ + H2O <=> 2-Oxoglutarate + Ammonia + NADH + H+ (R00243, EC 1.4.1.3). Catalysed by glutamate dehydrogenase (NAD(P)+): glud1b, glud1a.
- 2-Oxoglutarate <=> Succinyl-CoA. 2-Oxoglutarate + CoA + NAD+ <=> Succinyl-CoA + CO2 + NADH + H+ (R08549, EC 1.2.1.105). Catalysed by 2-oxoglutarate dehydrogenase E1 component: ogdhl (307148823), ogdhb (307152528), ogdha (307173673); dihydrolipoyl dehydrogenase: dld; 2-oxoglutarate dehydrogenase E2 component (dihydrolipoamide succinyltransferase): dlst (307148024).
- L-Glutamate <=> 4-Aminobutanoate. L-Glutamate <=> 4-Aminobutanoate + CO2 (R00261, EC 4.1.1.15). Catalysed by glutamate decarboxylase: gad2 (307153966), gad3 (307162225), gad1a (307164464), gad1b (307165271).
- L-Glutamate <=> L-Glutamyl-tRNA(Glu). tRNA(Glu) + L-Glutamate + ATP <=> L-Glutamyl-tRNA(Glu) + Diphosphate + AMP (R05578, EC 6.1.1.17). Catalysed by glutamyl-tRNA synthetase: ears2 (307154389); bifunctional glutamyl/prolyl-tRNA synthetase: eprs1 (307148374).
- Porphobilinogen <=> Hydroxymethylbilane. 4 Porphobilinogen + H2O <=> Hydroxymethylbilane + 4 Ammonia (R00084, EC 2.5.1.61). Catalysed by hydroxymethylbilane synthase: hmbsa (307158842), hmbsb (307166763).
- Hydroxymethylbilane <=> Uroporphyrinogen III. Hydroxymethylbilane <=> Uroporphyrinogen III + H2O (R03165, EC 4.2.1.75). Catalysed by uroporphyrinogen-III synthase: uros (307146616).
- Isocitrate <=> 2-Oxoglutarate. Isocitrate + NAD+ <=> 2-Oxoglutarate + CO2 + NADH + H+ (R00709, EC 1.1.1.41). Catalysed by isocitrate dehydrogenase (NAD+): idh3b (307144682), idh3g (307145232), idh3a (307151318).
- D-Ribose 5-phosphate <=> 5-Phospho-alpha-D-ribose 1-diphosphate. ATP + D-Ribose 5-phosphate <=> AMP + 5-Phospho-alpha-D-ribose 1-diphosphate (R01049, EC 2.7.6.1). Catalysed by ribose-phosphate pyrophosphokinase: prps1a (307158639), prps1b (307171220).
- L-Pipecolate <=> (S)-2,3,4,5-Tetrahydropyridine-2-carboxylate. L-Pipecolate + Oxygen <=> (S)-2,3,4,5-Tetrahydropyridine-2-carboxylate + Hydrogen peroxide (R02204, EC 1.5.3.7). Catalysed by sarcosine oxidase / L-pipecolate oxidase: pipox (307167321).
- 2-Phospho-D-glycerate <=> 3-Phospho-D-glycerate (R01518, EC 5.4.2.11). Catalysed by 2,3-bisphosphoglycerate-dependent phosphoglycerate mutase: pgam1b (307144320), pgam2 (307144802), pgam1a (307149042); bisphosphoglycerate/phosphoglycerate mutase: bpgm (307151834).
- 4-Maleylacetoacetate <=> 4-Fumarylacetoacetate (R03181, EC 5.2.1.2). Catalysed by maleylacetoacetate isomerase: gstz1 (307148383).
- 3-Fumarylpyruvate <=> Fumarate + Pyruvate. 3-Fumarylpyruvate + H2O <=> Fumarate + Pyruvate (R01085, EC 3.7.1.5). Catalysed by acylpyruvate hydrolase: LOC307157009 (307157009), LOC307167287 (307167287), LOC307167414 (307167414), LOC307167595 (307167595).
- Gentisate aldehyde <=> 2,5-Dihydroxybenzoate. 2,5-Dihydroxybenzoate + Hydrogen peroxide <=> Gentisate aldehyde + Oxygen + H2O (R02657, EC 1.2.3.1). Catalysed by aldehyde oxidase: aox6 (307170215), aox5 (307170216).
- S-(Hydroxymethyl)glutathione <=> S-Formylglutathione. S-(Hydroxymethyl)glutathione + NAD+ <=> S-Formylglutathione + NADH + H+ (R06983, EC 1.1.1.284). Catalysed by S-(hydroxymethyl)glutathione dehydrogenase / alcohol dehydrogenase: LOC307149758 (307149758), LOC307171308 (307171308), LOC307171310 (307171310), adh5 (307171320).
- 5-Methyltetrahydrofolate <=> 5,10-Methylenetetrahydrofolate. 5-Methyltetrahydrofolate + NADP+ <=> 5,10-Methylenetetrahydrofolate + NADPH + H+ (R01224, EC 1.5.1.53). Catalysed by methylenetetrahydrofolate reductase (NADPH): mthfr (307174117).
- Xanthine <=> Urate. Xanthine + NAD+ + H2O <=> Urate + NADH + H+ (R02103, EC 1.17.1.4). Catalysed by xanthine dehydrogenase/oxidase: xdh (307148312).
- Allantoate <=> (S)-Ureidoglycolate + Urea. Allantoate + H2O <=> (S)-Ureidoglycolate + Urea (R02422, EC 3.5.3.4). Catalysed by allantoicase: allc (307168719).
- 3'-Phosphoadenylyl sulfate <=> Adenylyl sulfate. 3'-Phosphoadenylyl sulfate + H2O <=> Adenylyl sulfate + Orthophosphate (R00508, EC 3.1.3.7). Catalysed by 3'(2'), 5'-bisphosphate nucleotidase: bpnt1 (307168975); Golgi-resident PAP phosphatase: bpnt2 (307161089).
- UDP-glucose <=> UDP-glucuronate. UDP-glucose + H2O + 2 NAD+ <=> UDP-glucuronate + 2 NADH + 2 H+ (R00286, EC 1.1.1.22). Catalysed by UDPglucose 6-dehydrogenase: ugdh (307149639).
- O-Phospho-L-serine <=> L-Serine. O-Phospho-L-serine + H2O <=> L-Serine + Orthophosphate (R00582, EC 3.1.3.3). Catalysed by phosphoserine phosphatase: psph (307166698).
- Ethanol <=> Acetaldehyde. Ethanol + NADP+ <=> Acetaldehyde + NADPH + H+ (R00746, EC 1.1.1.2). Catalysed by alcohol dehydrogenase (NADP+): akr1a1a (307158957), akr1a1b (307166492).
- Ethanol <=> Acetaldehyde. Ethanol + NAD+ <=> Acetaldehyde + NADH + H+ (R00754, EC 1.1.1.1). Catalysed by S-(hydroxymethyl)glutathione dehydrogenase / alcohol dehydrogenase: LOC307149758, LOC307171308, LOC307171310, adh5.
- D-Fructose 1-phosphate <=> Glycerone phosphate. D-Fructose 1-phosphate <=> Glycerone phosphate + D-Glyceraldehyde (R02568, EC 4.1.2.13). Catalysed by fructose-bisphosphate aldolase, class I: aldocb, aldoab, aldoaa, aldoca, aldob.
- alpha-D-Glucose <=> beta-D-Glucose (R01602, EC 5.1.3.3). Catalysed by aldose 1-epimerase: galm (307148780).
- D-Glucono-1,5-lactone <=> D-Gluconic acid. D-Glucono-1,5-lactone + H2O <=> D-Gluconic acid (R01519, EC 3.1.1.17). Catalysed by gluconolactonase: rgn (307166436).
- beta-D-Glucose <=> beta-D-Glucose 6-phosphate. ATP + beta-D-Glucose <=> ADP + beta-D-Glucose 6-phosphate (R01600, EC 2.7.1.1). Catalysed by hexokinase: hkdc1 (307148839), hk1 (307148841), hk2 (307158965).
- alpha-D-Glucose <=> alpha-D-Glucose 6-phosphate. ATP + alpha-D-Glucose <=> ADP + alpha-D-Glucose 6-phosphate (R01786, EC 2.7.1.1). Catalysed by hexokinase: hkdc1, hk1, hk2.
- D-Glucose 1-phosphate <=> alpha-D-Glucose 6-phosphate (R00959, EC 5.4.2.2). Catalysed by phosphoglucomutase: LOC307160860 (307160860), pgm1 (307165873).
- Benzoyl phosphate <=> Benzoate. Benzoyl phosphate + H2O <=> Benzoate + Orthophosphate (R01421, EC 3.6.1.7). Catalysed by acylphosphatase: acyp1 (307147566).
- Pyridoxal <=> 4-Pyridoxate. Pyridoxal + Oxygen + H2O <=> 4-Pyridoxate + Hydrogen peroxide (R01709, EC 1.2.3.1). Catalysed by aldehyde oxidase: aox6, aox5.
- L-Threonine <=> Glycine. L-Threonine <=> Glycine + Acetaldehyde (R00751, EC 4.1.2.48). Catalysed by threonine aldolase: LOC307146560 (307146560), tha1 (307147287).
- (S)-Lactate <=> Pyruvate. (S)-Lactate + NAD+ <=> Pyruvate + NADH + H+ (R00703, EC 1.1.1.27). Catalysed by L-lactate dehydrogenase: ldhbb (307151084), ldha (307151615), ldhba (307157874).
- epsilon-Caprolactone <=> 6-Hydroxyhexanoic acid. epsilon-Caprolactone + H2O <=> 6-Hydroxyhexanoic acid (R03751, EC 3.1.1.17). Catalysed by gluconolactonase: rgn.
- 6-Hydroxyhexanoic acid <=> Adipate semialdehyde. 6-Hydroxyhexanoic acid + NADP+ <=> Adipate semialdehyde + NADPH + H+ (R05231, EC 1.1.1.2). Catalysed by alcohol dehydrogenase (NADP+): akr1a1a, akr1a1b.
- trans-3-Chloro-2-propene-1-ol <=> trans-3-Chloroallyl aldehyde. trans-3-Chloro-2-propene-1-ol + NAD+ <=> trans-3-Chloroallyl aldehyde + NADH + H+ (R05233, EC 1.1.1.1). Catalysed by S-(hydroxymethyl)glutathione dehydrogenase / alcohol dehydrogenase: LOC307149758, LOC307171308, LOC307171310, adh5.
- cis-3-Chloro-2-propene-1-ol <=> cis-3-Chloroallyl aldehyde. cis-3-Chloro-2-propene-1-ol + NAD+ <=> cis-3-Chloroallyl aldehyde + NADH + H+ (R05234, EC 1.1.1.1). Catalysed by S-(hydroxymethyl)glutathione dehydrogenase / alcohol dehydrogenase: LOC307149758, LOC307171308, LOC307171310, adh5.
- 1-Hydroxymethylnaphthalene <=> 1-Naphthaldehyde. 1-Hydroxymethylnaphthalene + NAD+ <=> 1-Naphthaldehyde + NADH + H+ (R06917, EC 1.1.1.1). Catalysed by S-(hydroxymethyl)glutathione dehydrogenase / alcohol dehydrogenase: LOC307149758, LOC307171308, LOC307171310, adh5.
- (2-Naphthyl)methanol <=> 2-Naphthaldehyde. (2-Naphthyl)methanol + NAD+ <=> 2-Naphthaldehyde + NADH + H+ (R06927, EC 1.1.1.1). Catalysed by S-(hydroxymethyl)glutathione dehydrogenase / alcohol dehydrogenase: LOC307149758, LOC307171308, LOC307171310, adh5.
- 2,4-Diamino-6-nitrotoluene <=> 4-Acetamido-2-amino-6-nitrotoluene. 2,4-Diamino-6-nitrotoluene + Acetyl-CoA <=> 4-Acetamido-2-amino-6-nitrotoluene + CoA (R08036, EC 2.3.1.5). Catalysed by arylamine N-acetyltransferase: LOC307160773 (307160773).

Other genes on the map
- amacr (307144256): alpha-methylacyl-CoA racemase [K01796; EC 5.1.99.4]

Modules complete in this genome
- Pentose phosphate pathway, non-oxidative phase, fructose-6P => ribose-5P (M00007)
